AGORA2 Enterococcus faecalis UAA907: Glycine, serine, alanine, and threonine metabolism
Organism: Enterococcus faecalis UAA907
12 reactions and 10 genes.

1. aspartate kinase, irreversible
   L-aspartate + ATP => 4-Phospho-L-aspartate + ADP  (cytosol)
   Genes: 1157376.3.322.peg

2. aspartate-semialdehyde dehydrogenase, EC 1.2.1.11
   L-Aspartate 4-semialdehyde + NADP+ + phosphate <=> 4-Phospho-L-aspartate + H+ + NADPH  (cytosol)
   Genes: 1157376.3.1154_2.peg
   MetaNetX MNXR832

3. glycine cleavage complex, EC 2.1.2.10
   S-Aminomethyldihydrolipoylprotein + 5,6,7,8-Tetrahydrofolate => Dihydrolipolprotein + 5,10-Methylenetetrahydrofolate + Ammonium  (cytosol)
   Genes: SCS_RS14230 and unknown gene
   MetaNetX MNXR82977

4. glycine-cleavage complex, EC 1.8.1.4
   Dihydrolipolprotein + NAD+ => H+ + Lipoylprotein + NADH  (cytosol)
   Genes: (SCS_RS14230 and unknown genes and SCS_RS14230)
   MetaNetX MNXR2572

5. Glycine Hydroxymethyltransferase, Reversible, EC 2.1.2.1
   L-serine + 5,6,7,8-Tetrahydrofolate <=> Glycine + H2O + 5,10-Methylenetetrahydrofolate  (cytosol)
   Genes: 1157376.3.2153.peg
   Rhea 15484; KEGG R00945; MetaNetX MNXR100142

6. homoserine dehydrogenase (NADH), EC 1.1.1.3
   L-homoserine + NAD+ <=> L-Aspartate 4-semialdehyde + H+ + NADH  (cytosol)
   Genes: 1157376.3.2068.peg
   MetaNetX MNXR3044

7. homoserine dehydrogenase (NADPH), EC 1.1.1.3
   L-homoserine + NADP+ <=> L-Aspartate 4-semialdehyde + H+ + NADPH  (cytosol)
   Genes: 1157376.3.2068.peg
   MetaNetX MNXR3045

8. homoserine kinase, EC 2.7.1.39
   ATP + L-homoserine => ADP + H+ + O-phosphonato-L-homoserine(2-)  (cytosol)
   Genes: 1157376.3.2066_6.peg
   Rhea 13988; KEGG R01771; MetaNetX MNXR100737

9. Threonine Synthase, EC 4.2.3.1
   H2O + O-phosphonato-L-homoserine(2-) => phosphate + L-threonine  (cytosol)
   Genes: 1157376.3.2067.peg
   KEGG R01466; MetaNetX MNXR104846

10. L-Threonine Deaminase, EC 4.3.1.19
   L-threonine => 2-Oxobutanoate + Ammonium  (cytosol)
   Genes: 1157376.3.2180_1.peg
   KEGG R00996; MetaNetX MNXR104714

11. 3-Phospho-D-glycerateNAD+ 2-oxidoreductase, EC 1.1.1.95
   3-Phospho-D-glycerate + NAD+ <=> 3-phosphonatooxypyruvate(3-) + H+ + NADH  (cytosol)
   Genes: 1157376.3.2632.peg
   MetaNetX MNXR4184

12. serine-pyruvate aminotransferase, EC 2.6.1.51
   Pyruvate + L-serine <=> L-alanine + 3-hydroxypyruvate  (cytosol)
   Genes: SCS_RS16065 and SCS_RS16065
   KEGG R00585; MetaNetX MNXR104504